One subsystem of Model Exported from COBRA Toolbox (hongzhonglu/yeast_GEM_multi_omics_analysis), a genome-scale metabolic model of Saccharomyces cerevisiae S288C: 14 reactions and 9 genes.

- H2O + S-formylglutathione → formate + glutathione + H+ in the cytoplasm. S-formylglutathione hydralase, encoded by YJL068C. rxnDirection curated (PR #227)
- H2O + 2-deoxy-D-glucose 6-phosphate ⇌ phosphate + 2-deoxy-D-glucose in the cytoplasm. 2-Deoxy-D-glucose 6-phosphate phosphohydrolase, encoded by DOG2 [YHR043C] or DOG1 [YHR044C]. added after new annotation (PR #142)
- urea ⇌ H2O + Cyanamide in the cytoplasm. urea hydro-lyase (cyanamide-forming), encoded by DDI3 [YFL061W] or DDI2 [YNL335W]. added after new annotation (PR #142)
- H2O + 4-nitrophenyl phosphate ⇌ H+ + phosphate + 4-nitrophenol in the cytoplasm. 4-nitrophenyl phosphate phosphohydrolase, encoded by PHO13 [YDL236W]. added after new annotation (PR #142)
- H2O + NAD + trans-3-Chloroallyl aldehyde ⇌ 2 H+ + NADH + trans-3-Chloroacrylic acid in the cytoplasm. Fatty aldehyde dehydrogenase HFD1 (EC 1.2.1.3), encoded by HFD1 [YMR110C]. added after new annotation (PR #142) | model.S(942,3664) curated (PR #222) | model.S(947,3664) curated (PR #222)
- H2O + NAD + cis-3-Chloroallyl aldehyde ⇌ 2 H+ + NADH + cis-3-Chloroacrylic acid in the cytoplasm. Fatty aldehyde dehydrogenase HFD1 (EC 1.2.1.3), encoded by HFD1 [YMR110C]. added after new annotation (PR #142) | model.S(942,3665) curated (PR #222) | model.S(947,3665) curated (PR #222)
- H2O + NAD + Chloroacetaldehyde ⇌ 2 H+ + NADH + Chloroacetic acid in the cytoplasm. Chloroacetaldehyde:NAD+ oxidoreductase, encoded by HFD1 [YMR110C]. added after new annotation (PR #142) | model.S(601,3666) curated (PR #222)
- H2O + NAD + Perillyl aldehyde ⇌ 2 H+ + NADH + Perillic acid in the cytoplasm. Aldehyde:NAD+ oxidoreductase, encoded by HFD1 [YMR110C]. added after new annotation (PR #142) | model.S(601,3667) curated (PR #222)
- H2O + methyl alpha-D-glucopyranoside ⇌ D-glucose + methanol in the cytoplasm. beta-glucosidase (methyl-alpha-D-glucoside), no gene assigned.
- D-arabinose + H+ + NADPH → NADP(+) + D-arabinitol in the cytoplasm. arabinose reductase (D-arabinose), no gene assigned. added after the Biolog update (PR #149); D-arabinose_C Source
- D-arabinose + NADP(+) → D-arabinono-1,4-lactone + H+ + NADPH in the cytoplasm. D-arabinose 1-dehydrogenase (NADP), encoded by ARA1 [YBR149W].
- acetate + H+ + Hydroquinone → H2O + 4-hydroxyphenyl acetate in the cytoplasm. Carboxylic ester hydrolases, no gene assigned. metabolites observed in metabolomics data (PR #156)
- H+ + 3-oxopropanoate → acetaldehyde + carbon dioxide in the cytoplasm. 3-oxopropanoate carboxy-lyase, no gene assigned. metabolites observed in metabolomics data (PR #156)
- ATP + D-ribulose ⇌ ADP + D-ribulose 5-phosphate + H+ in the cytoplasm. D-ribulokinase, encoded by YDR109C. New rxns from databases curation (PR #304)

Genes: ARA1, YJL068C, DOG2, DOG1, DDI3, DDI2, PHO13, HFD1, YDR109C

Subsystem: Alternate carbon metabolism